pyruvate fermentation to ethanol III in an organism or community that the file does not name
Subsystem of BF (cumbof/muODE), a genome-scale metabolic model of an organism or community that the file does not name. It holds 21 reactions and 3 genes.

1. Ethanol:NAD+ oxidoreductase, EC 1.1.1.1
   NAD + Ethanol <=> H+ + NADH + Acetaldehyde  (cytosol)
   Genes: CR626927_1_203

2. acetaldehyde:NAD+ oxidoreductase (CoA-acetylating), EC 1.2.1.10
   NAD + CoA + Acetaldehyde <=> H+ + NADH + Acetyl-CoA  (cytosol)

3. pyruvate ferredoxin oxidoreductase, EC 1.2.7.1
   CO2 + H+ + Acetyl-CoA + 2 Reducedferredoxin <=> Pyruvate + CoA + 2 Oxidizedferredoxin  (cytosol)

4. Glycerol:NAD+ oxidoreductase, EC 1.1.1.21
   NAD + Glycerol <=> H+ + NADH + D-Glyceraldehyde  (cytosol)
   Genes: CR626927_1_203 or CR626927_1_2035 or CR626927_1_722

5. butanal:NAD+ oxidoreductase (CoA-acylating), EC 1.2.1.10
   NAD + CoA + Butanal <=> H+ + NADH + Butyryl-CoA  (cytosol)

6. Retinol:NAD+ oxidoreductase, EC 1.1.1.1
   NAD + Retinol <=> H+ + NADH + Retinal  (cytosol)
   Genes: CR626927_1_203

7. (R)-Mevalonate:NAD+ oxidoreductase, EC 1.1.1.1
   NADH + Mevaldate => NAD + Mevalonic acid  (cytosol)
   Genes: CR626927_1_203

8. Propane-1,3-diol:NAD+ 1-oxidoreductase, EC 1.1.1.202
   H+ + NADH + Propanal <=> NAD + Optal  (cytosol)
   Genes: CR626927_1_203

9. Phenylethylalcohol:NAD+ oxidoreductase, EC 1.1.1.1
   NAD + 2-phenylethanol <=> H+ + NADH + alpha-Tolualdehyde  (cytosol)
   Genes: CR626927_1_203

10. 4-Hydroxyphenylethanol:NAD+ oxidoreductase, EC 1.1.1.1
   NAD + Tyrosol <=> H+ + NADH + 4-Hydroxyphenylacetaldehyde  (cytosol)
   Genes: CR626927_1_203

11. rxn03282, EC 1.1.1.1
   NAD + 5beta-Cholestane-3alpha,7alpha,26-triol <=> H+ + NADH + 3alpha,7alpha-Dihydroxy-5beta-cholestan-26-al  (cytosol)
   Genes: CR626927_1_203

12. 3,4-Dihydroxyphenylethyleneglycol:NAD+ oxidoreductase, EC 1.1.1.1
   NAD + 3,4-Dihydroxyphenylethyleneglycol <=> H+ + NADH + 3,4-Dihydroxymandelaldehyde  (cytosol)
   Genes: CR626927_1_203

13. 3-Methylbutanol:NAD(P) oxidoreductase, EC 1.1.1.1
   NAD + Isoamyl alcohol <=> H+ + NADH + 3-Methylbutanal  (cytosol)
   Genes: CR626927_1_203

14. 1-hydroxymethylnaphthalene:NAD+ oxidoreductase, EC 1.1.1.1
   NAD + 1-Naphthalenemethanol <=> H+ + NADH + 1-Naphthaldehyde  (cytosol)
   Genes: CR626927_1_203

15. (2-naphthyl)methanol:NAD+ oxidoreductase, EC 1.1.1.1
   NAD + (2-Naphthyl)methanol <=> H+ + NADH + 2-Naphthaldehyde  (cytosol)
   Genes: CR626927_1_203

16. Trichloroethanol:NAD+ oxidoreductase, EC 1.1.1.1
   H+ + NADH + Chloral hydrate => H2O + NAD + Trichloroethanol  (cytosol)
   Genes: CR626927_1_203

17. alcophosphamide:NAD+ oxidoreductase, EC 1.1.1.1
   H+ + NADH + Aldophosphamide <=> NAD + Alcophosphamide  (cytosol)
   Genes: CR626927_1_203

18. 2-phenyl-1,3-propanediol monocarbamate:NAD+ oxidoreductase, EC 1.1.1.1
   NAD + 2-Phenyl-1,3-propanediol monocarbamate <=> H+ + NADH + 3-Carbamoyl-2-phenylpropionaldehyde  (cytosol)
   Genes: CR626927_1_203

19. 4-hydroxy-5-phenyltetrahydro-1,3-oxazin-2-one:NAD+ oxidoreductase, EC 1.1.1.1
   NAD + 4-Hydroxy-5-phenyltetrahydro-1,3-oxazin-2-one <=> H+ + NADH + 5-Phenyl-1,3-oxazinane-2,4-dione  (cytosol)
   Genes: CR626927_1_203

20. trans-3-Chloro-2-propene-1-ol:NAD+ oxidoreductase, EC 1.1.1.1
   NAD + trans-3-Chloro-2-propene-1-ol <=> H+ + NADH + 3-Chloroallyl aldehyde  (cytosol)
   Genes: CR626927_1_203

21. cis-3-Chloro-2-propene-1-ol:NAD+ oxidoreductase, EC 1.1.1.1
   NAD + cis-3-Chloro-2-propene-1-ol <=> H+ + NADH + cis-3-Chloroallyl aldehyde  (cytosol)
   Genes: CR626927_1_203

Genes: CR626927_1_203, CR626927_1_2035, CR626927_1_722